# De Novo Triacylglycerol Biosynthesis TG(i-22:0/a-17:0/i-16:0) (SMP0111617, PW112660)

Organism: Bos taurus
Category: Metabolic

## Description
A triglyceride (TG, triacylglycerol, TAG, or triacylglyceride) is an ester derived from glycerol and three fatty acids. Triglycerides are the main constituents of body fat in humans and other animals, as well as vegetable fat. They are also present in the blood to enable the bidirectional transference of adipose fat and blood glucose from the liver, and are a major component of human skin oils (Wikipedia). De novo biosynthesis of triglycerides is also known as the phosphatidic acid pathway, and it is mainly associated with the liver and adipose tissue. All membrane-localized enzymes are coloured dark green in the image. First, dihydroxyacetone phosphate (or glycerone phosphate) from glycolysis is used by the cytosolic enzyme glycerol-3-phosphate dehydrogenase [NAD(+)] to synthesize sn-glycerol 3-phosphate. Second, the mitochondrial outer membrane enzyme glycerol-3-phosphate acyltransferase esterifies an acyl-group to the sn-1 position of sn-glycerol 3-phosphate to form 1-acyl-sn-glycerol 3-phosphate (lysophosphatidic acid or LPA). The next three steps are localized to the endoplasmic reticulum membrane. The enzyme 1-acyl-sn-glycerol-3-phosphate acyltransferase converts LPA into phosphatidic acid (1,2-diacyl-sn-glycerol 3-phosphate) by esterifying an acyl-group to the sn-2 position of the glycerol backbone. Next, magnesium-dependent phosphatidate phosphatase catalyzes the conversion of phosphatidic acid into diacylglycerol. Last, the enzyme diacylglycerol O-acyltransferase synthesizes triacylglycerol from diacylglycerol and a fatty acyl-CoA.

## Reactions and transport
1. NADH + Dihydroxyacetone phosphate + Hydrogen Ion => NAD + Glycerol 3-phosphate; catalysed by Glycerol-3-phosphate dehydrogenase [NAD(+)], cytoplasmic (GPD1)
2. Isodocosanoyl-CoA + Glycerol 3-phosphate => Coenzyme A + LPA(i-22:0/0:0); catalysed by Dihydroxyacetone phosphate acyltransferase (GNPAT)
3. Transport: LPA(i-22:0/0:0) [Mitochondrial Outer Membrane] => LPA(i-22:0/0:0) [Endoplasmic Reticulum Membrane]
4. Anteisoheptadecanoyl-CoA + LPA(i-22:0/0:0) => Coenzyme A + PA(i-22:0/a-17:0); catalysed by 1-acyl-sn-glycerol-3-phosphate acyltransferase alpha (AGPAT1)
5. Water + PA(i-22:0/a-17:0) => DG(i-22:0/a-17:0/0:0) + Phosphate; catalysed by Lipin 1 (LPIN1)
6. DG(i-22:0/a-17:0/0:0) + Isohexadecanoyl-CoA => Coenzyme A + TG(i-22:0/a-17:0/i-16:0); catalysed by Diacylglycerol O-acyltransferase 1 (DGAT1)

## Linked pathways
Glycolysis via Dihydroxyacetone phosphate

## Proteins
Glycerol-3-phosphate dehydrogenase [NAD(+)], cytoplasmic (GPD1, Q5EA88); Dihydroxyacetone phosphate acyltransferase (GNPAT, A4IF87); Lipin 1 (LPIN1, E1BPE8); Diacylglycerol O-acyltransferase 1 (DGAT1, Q8MK44); 1-acyl-sn-glycerol-3-phosphate acyltransferase alpha (AGPAT1, Q95JH2)

## Metabolites
Anteisoheptadecanoyl-CoA; Coenzyme A; DG(i-22:0/a-17:0/0:0); Dihydroxyacetone phosphate; Glycerol 3-phosphate; Hydrogen Ion; Isodocosanoyl-CoA; Isohexadecanoyl-CoA; LPA(i-22:0/0:0); NAD; NADH; PA(i-22:0/a-17:0); Phosphate; TG(i-22:0/a-17:0/i-16:0); Water